Alanine, aspartate and glutamate metabolism in Helicobacter pylori Sat464
Subsystem of 794851.3 (emmamglass/PATHGENN), a genome-scale metabolic model of Helicobacter pylori Sat464. It holds 14 reactions and 14 genes.
The model file names no subsystems; reactions are grouped by the subsystem or pathway that their identifiers have in BiGG, VMH, KEGG or MetaCyc, so a group may be only a fragment of its pathway.
Identifiers like hpt:HPSAT_07415 are KEGG genes, often of other species, which seem to stand in for this genome's matching genes.

1. L-Alanine:NAD+ oxidoreductase (deaminating) (rxn00278_c), EC 1.4.1.1
   L-Alanine + H2O + NAD ⇌ NADH + NH3 + Pyruvate + H+  (cytosol)
   Genes: hpt:HPSAT_07415

2. Alanine--Glyoxylate Aminotransferase (rxn32557_c), EC 2.6.1.44
   L-Alanine + Glyoxalate ⇌ Pyruvate + Glycine  (cytosol)
   Genes: psyc:DABAL43B_1131

3. ASNN (rxn30618_c), EC 3.5.1.1, 3.5.1.38
   L-Asparagine + H2O → NH3 + L-Aspartate  (cytosol)
   Genes: hpt:HPSAT_03200

4. L-Aspartate ammonia-lyase (rxn00347_c), EC 3.5.1.38, 4.3.1.1
   L-Aspartate ⇌ NH3 + Fumarate  (cytosol)
   Genes: hhp:HPSH112_03770

5. 2-oxoglutarate-glutamate aminotransferase (rxn30355_c), EC 2.6.1.1
   2-Oxoglutarate + L-Aspartate ⇌ L-Glutamate + Oxaloacetate  (cytosol)
   Genes: hpt:HPSAT_03430

6. Glucosamine--Fructose-6-Phosphate Aminotransferase (Isomerizing) (rxn32371_c), EC 2.6.1.16
   D-fructose-6-phosphate + L-Glutamine ⇌ L-Glutamate + D-Glucosamine phosphate  (cytosol)
   Genes: hpt:HPSAT_07365

7. Glutamate-Ammonia Ligase (rxn19836_c), EC 6.3.1.2
   ATP + NH3 + L-Glutamate → ADP + Phosphate + L-Glutamine + H+  (cytosol)
   Genes: hhq:HPSH169_02625

8. GLUN (rxn30680_c), EC 3.5.1.2, 3.5.1.38, 6.3.5.4
   H2O + L-Glutamine → NH3 + L-Glutamate  (cytosol)
   Genes: hpt:HPSAT_05965 or hpt:HPSAT_04495 or haxi:HAALTHF_04080n

9. (S)-1-Pyrroline-5-Carboxylate:Nadp+ Oxidoreductase (rxn33563_c), EC 1.5.1.12
   2 H2O + NADP + 1-Pyrroline-5-carboxylate ⇌ NADPH + L-Glutamate + H+  (cytosol)
   Genes: hpt:HPSAT_00270

10. 1-Pyrroline-5-Carboxylate Dehydrogenase (rxn32901_c), EC 1.5.1.12
   2 H2O + NAD + 1-Pyrroline-5-carboxylate ⇌ NADH + L-Glutamate + H+  (cytosol)
   Genes: hpt:HPSAT_00270

11. Glutamate Dehydrogenase 2 (rxn27887_c), EC 1.4.1.3, 1.4.1.4
   H2O + NADP + L-Glutamate ⇌ NADPH + NH3 + 2-Oxoglutarate + H+  (cytosol)
   Genes: hpt:HPSAT_05125 or fpe:Ferpe_2010

12. 2-Oxoglutaramate amidohydrolase (rxn31885_c), EC 3.5.1.-, 3.5.1.111, 3.5.1.3
   2-Oxoglutaramate + H2O ⇌ NH3 + 2-Oxoglutarate  (cytosol)
   Genes: hpt:HPSAT_01545

13. GOGAT (rxn27889_c), EC 1.4.1.13
   NADP + 2 L-Glutamate ⇌ NADPH + 2-Oxoglutarate + L-Glutamine + H+  (cytosol)
   Genes: fpe:Ferpe_2010

14. 2-Oxosuccinamate amidohydrolase (rxn24177_c), EC 3.5.1.-, 3.5.1.3
   2-Oxosuccinamate + H2O ⇌ NH3 + Oxaloacetate  (cytosol)
   Genes: hpt:HPSAT_01545

Genes: hpt:HPSAT_05965, hpt:HPSAT_04495, haxi:HAALTHF_04080n, hpt:HPSAT_07365, hpt:HPSAT_07415, hhp:HPSH112_03770, hpt:HPSAT_03200, hpt:HPSAT_03430, hhq:HPSH169_02625, psyc:DABAL43B_1131, hpt:HPSAT_00270, hpt:HPSAT_01545, hpt:HPSAT_05125, fpe:Ferpe_2010